Valine, leucine, and isoleucine metabolism in Escherichia coli KTE181
Subsystem of AGORA2 Escherichia coli KTE181, a genome-scale metabolic model of Escherichia coli KTE181, version 2.01. It holds 33 reactions and 38 genes.

- 2 isobutyryl-CoA(4-) + O2 → 2 2-Methylprop-2-enoyl-CoA + 2 H2O in the cytosol. acyl-CoA dehydrogenase (Isobutiryl-CoA) (EC 1.3.8.1), encoded by A139_RS01855.
- L-leucine ⇌ (3R)-beta-Leucine in the cytosol. (2S)-alpha-Leucine 2,3-aminomutase, encoded by A139_RS14240.
- (R)-2,3-Dihydroxy-3-methylbutanoate → 3-methyl-2-oxobutanoate + H2O in the cytosol. dihydroxy-acid dehydratase (2,3-dihydroxy-3-methylbutanoate) (EC 4.2.1.9), encoded by 1181727.3.3926.peg.
- 3-Carboxy-3-hydroxy-4-methylpentanoate + CoA + H+ ⇌ 3-methyl-2-oxobutanoate + Acetyl-CoA + H2O in the cytosol. 3-methyl-2-oxobutanoate synthase (EC 2.3.3.13, 4.1.3.12), encoded by 1181727.3.4707.peg.
- 2-Oxoglutarate + L-valine ⇌ 3-methyl-2-oxobutanoate + L-glutamate in the cytosol. Valine Transaminase (EC 2.6.1.42, 2.6.1.6), encoded by 1181727.3.3925_18.peg.
- Pyruvate + L-valine ⇌ 3-methyl-2-oxobutanoate + L-alanine in the cytosol. Valine-pyruvate aminotransferase, reversible (EC 2.6.1.66), encoded by 1181727.3.3721.peg.
- 2-Oxoglutarate + L-isoleucine ⇌ 3-methyl-2-oxopentanoate + L-glutamate in the cytosol. Isoleucine Transaminase (EC 2.6.1.42), encoded by 1181727.3.3925_18.peg.
- 3-methyl-2-oxopentanoate + CoA + NAD+ → 2-methylbutanoyl-CoA(4-) + CO2 + NADH in the cytosol. 2-oxoisovalerate dehydrogenase (acylating; 3-methyl-2-oxopentanoate) (EC 1.2.1.25), no gene assigned.
- 2 2-methylbutanoyl-CoA(4-) + O2 → 2 2-methylcrotonoyl-CoA(4-) + 2 H2O in the cytosol. (S)-2-methylbutanoyl-CoA:oxygen 2,3-oxidoreductase (EC 1.3.8.1), encoded by A139_RS01855.
- 2-Oxoglutarate + L-leucine ⇌ 4-methyl-2-oxopentanoate + L-glutamate in the cytosol. Leucine Transaminase (EC 2.6.1.42, 2.6.1.6, 2.6.1.67), encoded by 1181727.3.3925_18.peg.
- 4-methyl-2-oxopentanoate + CoA + NAD+ ⇌ CO2 + Isovaleryl-CoA + NADH in the cytosol. 2-oxoisovalerate dehydrogenase (acylating; 4-methyl-2-oxopentaoate) (EC 1.2.1.25), no gene assigned.
- 3-hydroxy-2-methylpropanoate + NAD+ → 2-methyl-3-oxopropanoate + H+ + NADH in the cytosol. 3 hydroxyisobutyrate dehydrogenase (EC 1.1.1.31), encoded by A139_RS05965 or A139_RS13885.
- D-erythro-3-Methylmalate + NAD+ → 2-Oxobutanoate + CO2 + NADH in the cytosol. (2R,3S)-3-methylmalate:NAD+ oxidoreductase, encoded by 1181727.3.4706.peg.
- 2-Oxobutanoate + Hydroxy ethyl Thiamin diphosphate ⇌ (S)-2-Aceto-2-hydroxybutanoate + Thiamine diphosphate in the cytosol. (S)-2-Aceto-2-hydroxybutanoate pyruvate-lyase (carboxylating) (EC 2.2.1.6), encoded by 1181727.3.3834_7.peg or 1181727.3.3835_6.peg or 1181727.3.3923_6.peg or 1181727.3.3924_7.peg or 1181727.3.4712_6.peg or 1181727.3.4713_7.peg.
- (S)-2-Aceto-2-hydroxybutanoate ⇌ (R)-3-Hydroxy-3-methyl-2-oxopentanoate in the cytosol. (S)-2-Aceto-2-hydroxybutanoate isomerase (EC 1.1.1.86, 5.4.99.3), encoded by (A139_RS06305 or WP_000024951.1) or (WP_000024951.1 or A139_RS06305).
- (R)-2,3-Dihydroxy-3-methylpentanoate + NADP+ ⇌ (R)-3-Hydroxy-3-methyl-2-oxopentanoate + H+ + NADPH in the cytosol. (R)-2,3-Dihydroxy-3-methylpentanoate:NADP+ oxidoreductase (EC 1.1.1.86), encoded by (WP_000024951.1 or A139_RS06305) or (WP_000024951.1 or A139_RS06305).
- (S)-2-Aceto-2-hydroxybutanoate + H+ + NADPH ⇌ (R)-2,3-Dihydroxy-3-methylpentanoate + NADP+ in the cytosol. ketol-acid reductoisomerase (2-Acetolactate) (EC 1.1.1.86), encoded by 1181727.3.3929.peg.
- (R)-2,3-Dihydroxy-3-methylpentanoate → 3-methyl-2-oxopentanoate + H2O in the cytosol. Dihydroxy-acid dehydratase (2,3-dihydroxy-3-methylpentanoate) (EC 4.2.1.9), encoded by 1181727.3.3926.peg.
- H+ + Pyruvate + Thiamine diphosphate → CO2 + Hydroxy ethyl Thiamin diphosphate in the cytosol. pyruvatethiamin diphosphate acetaldehydetransferase (EC 2.2.1.6), encoded by ((A139_RS02650 or A139_RS06335 or A139_RS06790) and (A139_RS02645 or A139_RS06795 or A139_RS06330 or WP_001252744.1)) or (WP_000003820.1 or A139_RS02480) or WP_000168467.1.
- (S)-2-Acetolactate + Thiamine diphosphate ⇌ Hydroxy ethyl Thiamin diphosphate + Pyruvate in the cytosol. 2-Acetolactate pyruvate-lyase (carboxylating) (EC 2.2.1.6), encoded by 1181727.3.3834_7.peg or 1181727.3.3835_6.peg or 1181727.3.3923_6.peg or 1181727.3.3924_7.peg or 1181727.3.4712_6.peg or 1181727.3.4713_7.peg.
- H+ + 2 Pyruvate → (S)-2-Acetolactate + CO2 in the cytosol. acetolactate synthase (EC 2.2.1.6), encoded by WP_000168467.1.
- (S)-2-Acetolactate ⇌ 2-Oxo-3-hydroxyisovalerate in the cytosol. (S)-2-Acetolactate isomerase (EC 5.4.99.3, 1.1.1.86), encoded by 1181727.3.3929.peg.
- (R)-2,3-Dihydroxy-3-methylbutanoate + NADP+ ⇌ 2-Oxo-3-hydroxyisovalerate + H+ + NADPH in the cytosol. ketol-acid reductoisomerase (2,3-dihydroxy-3-methylbutanoate) (EC 1.1.1.86), encoded by 1181727.3.3929.peg.
- (R)-2,3-Dihydroxy-3-methylbutanoate + NADP+ ⇌ (S)-2-Acetolactate + H+ + NADPH in the cytosol. ketol-acid reductoisomerase (2,3-dihydroxy-3-methylbutanoate) (EC 1.1.1.86), encoded by 1181727.3.3929.peg.
- S-Acetyldihydrolipoamide + Thiamine diphosphate → Hydroxy ethyl Thiamin diphosphate + lipoamide in the cytosol. Lipoamide synthase (EC 1.2.4.1), encoded by A139_RS02480 or WP_000003820.1.
- 3-Carboxy-2-hydroxy-4-methylpentanoate + NAD+ ⇌ 3-Carboxy-4-methyl-2-oxopentanoate + H+ + NADH in the cytosol. 3-isopropylmalate dehydrogenase (EC 1.1.1.85), encoded by 1181727.3.4706.peg.
- 3-Carboxy-4-methyl-2-oxopentanoate + H+ → 4-methyl-2-oxopentanoate + CO2 in the cytosol. 2-Oxo-4-methyl-3-carboxypentanoate decarboxylation (EC 1.1.1.85), no gene assigned.
- 3-Carboxy-2-hydroxy-4-methylpentanoate ⇌ 2-Isopropylmaleate + H2O in the cytosol. 3-isopropylmalate dehydratase (EC 4.2.1.33), encoded by 1181727.3.4704_16.peg or 1181727.3.4705_15.peg.
- 2-Isopropylmaleate + H2O ⇌ 3-Carboxy-3-hydroxy-4-methylpentanoate in the cytosol. 2-isopropylmalate hydratase (EC 4.2.1.33), encoded by 1181727.3.4704_16.peg or 1181727.3.4705_15.peg.
- 2-methylacetoacetyl-CoA(4-) + CoA → Acetyl-CoA + Propanoyl-CoA in the cytosol. 2-Methylacetyl-CoA thiolase (EC 2.3.1.16), encoded by WP_000531919.1 or A139_RS05970 or A139_RS14455 or WP_000438702.1 or A139_RS13880.
- H+ + (S)-methylmalonyl-CoA(5-) → CO2 + Propanoyl-CoA in the cytosol. Methylmalonyl Coenzyme A Decarboxylase (EC 4.1.1.9), encoded by A139_RS11105 or WP_000122074.1.
- L-erythro-3-Methylmalyl-CoA ⇌ H2O + H+ + Mesaconyl-CoA in the cytosol. (2R,3S)-2-methylmalyl-CoA hydro-lyase (2-methylfumaryl-CoA-forming), encoded by A139_RS13885 or A139_RS05965.
- CoA + NAD+ + Propanal → H+ + NADH + Propanoyl-CoA in the cytosol. methylmalonate-semialdehyde dehydrogenase (propanol) (EC 1.2.1.27), encoded by A139_RS15710.